Nicotinate and nicotinamide metabolism in Anaerostipes sp. 494a
Subsystem of 1261636.0 (lanl/friendlyNets), a genome-scale metabolic model of Anaerostipes sp. 494a. It holds 13 reactions and 10 genes.
The model file names no subsystems; reactions are grouped by the subsystem or pathway that their identifiers have in BiGG, VMH, KEGG or MetaCyc, so a group may be only a fragment of its pathway.

- Nicotinamide ribonucleotide + H2O <-> Nicotinate ribonucleotide + NH3 in the cytosol. Nicotinamide-D-ribonucleotide amidohydrolase (EC 3.5.1.42), encoded by WP_075760461.1.
- ATP + Nicotinate ribonucleotide <-> Deamido-NAD + PPi in the cytosol. ATP:nicotinamide-nucleotide adenylyltransferase (EC 2.7.7.1, 2.7.7.18), encoded by WP_075758892.1.
- ATP + NH3 + Deamido-NAD -> NAD + PPi + AMP + 2 H+ in the cytosol. deamido-NAD+:ammonia ligase (AMP-forming) (EC 6.3.1.5, 6.3.5.1), encoded by WP_075759098.1.
- PPi + Nicotinate ribonucleotide <-> PRPP + Niacin in the cytosol. Nicotinate D-ribonucleotide:diphosphate phosphoribosyltransferase (EC 2.4.2.11), encoded by WP_075760085.1.
- H+ + PRPP + Quinolinate -> CO2 + PPi + Nicotinate ribonucleotide in the cytosol. Nicotinate-nucleotide:pyrophosphate phosphoribosyltransferase (carboxylating) (EC 2.4.2.19), encoded by WP_075760571.1.
- H2O + ATP + PRPP + Niacin -> ADP + Phosphate + PPi + H+ + Nicotinate ribonucleotide in the cytosol. nicotinic acid mononucleotide pyrophosphorylase (EC 2.4.2.11, 6.3.4.21), encoded by WP_075760085.1.
- Nicotinate D-ribonucleoside + Phosphate <-> H+ + Niacin + Ribose 1-phosphate in the cytosol. Nicotinate D-ribonucleoside:orthophosphate ribosyltransferase (EC 2.4.2.1), encoded by WP_075759338.1.
- N-Ribosylnicotinamide + Phosphate <-> H+ + Nicotinamide + Ribose 1-phosphate in the cytosol. N-Ribosylnicotinamide:orthophosphate ribosyltransferase (EC 2.4.2.1), encoded by WP_075759338.1.
- Nicotinamide + H2O -> Niacin + NH3 in the cytosol. Nicotinamide amidohydrolase (EC 3.5.1.19, 3.5.1.4), encoded by WP_075759767.1.
- ATP + Nicotinamide ribonucleotide -> NAD + PPi in the cytosol. ATP:nicotinamide-nucleotide adenylyltransferase (EC 2.7.7.1, 2.7.7.18), encoded by WP_075758892.1.
- ATP + NAD -> NADP + ADP + H+ in the cytosol. ATP:NAD+ 2'-phosphotransferase (EC 2.7.1.23), encoded by WP_075758780.1.
- O2 + L-Aspartate -> H2O2 + H+ + Iminoaspartate in the cytosol. L-aspartate:oxygen oxidoreductase (EC 1.4.3.16), encoded by WP_075759875.1.
- Glycerone-phosphate + Iminoaspartate -> Quinolinate + 2 H2O + Phosphate in the cytosol. glycerone phosphate:iminosuccinate alkyltransferase (cyclizing) (EC 2.5.1.72), encoded by WP_075759874.1.

Genes: WP_075759874.1, WP_075760461.1, WP_075760571.1, WP_075759767.1, WP_075758892.1, WP_075759338.1, WP_075760085.1, WP_075758780.1, WP_075759875.1, WP_075759098.1